AGORA2 Staphylococcus aureus M0221: Tryptophan metabolism
Organism: Staphylococcus aureus M0221
9 reactions and 14 genes.

1. Acetyl Coenzyme A C-Acetyltransferase, EC 2.3.1.9
   2 Acetyl-CoA <-> Acetoacetyl-CoA + CoA  (cytosol)
   Genes: (SY3_RS09200 or SY3_RS10995 or SY3_RS09830) or (SY3_RS09830 or SY3_RS10995)

2. anthranilate synthase, EC 4.1.3.27
   chorismate + L-glutamine -> anthranilate + L-glutamate + H+ + Pyruvate  (cytosol)
   Genes: 1157016.3.2176_1.peg or 1157016.3.2177_2.peg

3. anthranilate phosphoribosyltransferase, EC 2.4.2.18
   anthranilate + 5-Phospho-alpha-D-ribose 1-diphosphate -> Diphosphate + N-(5-Phospho-D-ribosyl)anthranilate  (cytosol)
   Genes: 1157016.3.2178_5.peg

4. phosphoribosylanthranilate isomerase, EC 5.3.1.24
   N-(5-Phospho-D-ribosyl)anthranilate <-> 1-(2-Carboxyphenylamino)-1-deoxy-D-ribulose 5-phosphate  (cytosol)
   Genes: 1157016.3.2180_6.peg

5. indole-3-glycerol-phosphate synthase, EC 4.1.1.48
   1-(2-Carboxyphenylamino)-1-deoxy-D-ribulose 5-phosphate + H+ -> C-(3-Indolyl)-glycerol 3-phosphate + CO2 + H2O  (cytosol)
   Genes: 1157016.3.2179_9.peg

6. tryptophan synthase (indoleglycerol phosphate), EC 4.2.1.20
   C-(3-Indolyl)-glycerol 3-phosphate + L-serine -> Glyceraldehyde 3-phosphate + H2O + L-tryptophan  (cytosol)
   Genes: 1157016.3.2181_11.peg or 1157016.3.2182_10.peg

7. (1S,2R)-1-C-(indol-3-yl)glycerol 3-phosphate, EC 4.2.1.20
   C-(3-Indolyl)-glycerol 3-phosphate <-> Glyceraldehyde 3-phosphate + Indole  (cytosol)
   Genes: SY3_RS14975 and SY3_RS14970

8. tryptophan synthase (indole), EC 4.2.1.122, 4.2.1.20
   Indole + L-serine -> H2O + L-tryptophan  (cytosol)
   Genes: SY3_RS14970 and SY3_RS14975

9. anthranilate synthase 2, EC 4.1.3.27
   chorismate + Ammonium -> anthranilate + H2O + H+ + Pyruvate  (cytosol)
   Genes: SY3_RS14945 and SY3_RS14950

Genes: SY3_RS09200, SY3_RS10995, SY3_RS09830, 1157016.3.2178_5.peg, 1157016.3.2176_1.peg, 1157016.3.2177_2.peg, SY3_RS14945, SY3_RS14950, 1157016.3.2179_9.peg, 1157016.3.2180_6.peg, 1157016.3.2181_11.peg, 1157016.3.2182_10.peg, SY3_RS14970, SY3_RS14975